AGORA2 Escherichia coli KTE195: Aminobenzoate degradation
Organism: Escherichia coli KTE195
4 reactions and 6 genes.

1. 4 hydroxybenzoate carboxy lyase phenol forming (4HBZCL)
   4-hydroxybenzoate + H+ ⇌ CO2 + Phenol  (cytosol)
   Genes: A151_RS21540
   MetaNetX MNXR7063

2. 4-Nitrophenyl phosphate phosphohydrolase (4NTPPH2), EC 3.1.3.1, 3.1.3.2, 3.1.3.41
   4-nitrophenyl phosphate(2-) + H2O → H+ + phosphate + 4-Hydroxynitrobenzene, p-Nitrophenol  (cytosol)
   Genes: (A151_RS18220 or WP_000814404.1) or WP_000114252.1
   MetaNetX MNXR6332

3. ATP:anthranilate N-adenylyltransferase (AAT)
   anthranilate + ATP ⇌ N-Adenylylanthranilate + Diphosphate  (cytosol)
   Genes: A151_RS19215

4. Acylamide aminohydrolase (BZAMAH), EC 3.5.1.4
   Benzamide + H2O → benzoate + Ammonium  (cytosol)
   Genes: A151_RS18850
   MetaNetX MNXR93869

Genes: A151_RS21540, A151_RS18220, WP_000814404.1, WP_000114252.1, A151_RS19215, A151_RS18850